One subsystem of AGORA2 Streptococcus pneumoniae GA44386, a genome-scale metabolic model of Streptococcus pneumoniae GA44386, version 2.01: 7 reactions and 2 genes.

- Fe2+ + Protoporphyrin -> 2 H+ + Protoheme in the cytosol. Ferrochelatase, Cytosol, encoded by CN34_RS09085.
- L-Glutamate 1-semialdehyde <-> 5-Amino-4-oxopentanoate in the cytosol. glutamate-1-semialdehyde aminotransferase (EC 5.4.3.8), no gene assigned.
- 2 5-Amino-4-oxopentanoate -> 2 H2O + H+ + Porphobilinogen in the cytosol. Porphobilinogen Synthase (EC 4.2.1.24), no gene assigned.
- H2O + 4 Porphobilinogen -> Hydroxymethylbilane + 4 Ammonium in the cytosol. Hydroxymethylbilane Synthase (EC 2.5.1.61, 4.3.1.8), no gene assigned.
- Hydroxymethylbilane -> H2O + Uroporphyrinogen III in the cytosol. Uroporphyrinogen-Iii Synthase (EC 4.2.1.75), no gene assigned.
- 4 H+ + Uroporphyrinogen III -> 4 CO2 + Coproporphyrinogen III in the cytosol. Uroporphyrinogen Decarboxylase (Uroporphyrinogen Iii) (EC 4.1.1.37), no gene assigned.
- Coproporphyrinogen III + 2 H+ + O2 -> 2 CO2 + 2 H2O + Protoporphyrinogen IX in the cytosol. Coproporphyrinogen Oxidase (O2 Required) (EC 1.3.3.3), encoded by CN34_RS10180.

Genes: CN34_RS10180, CN34_RS09085

Subsystem: Heme synthesis